Pathway: Novobiocin biosynthesis - Bacillus thuringiensis HD-771
KEGG pathway bti00401
Organism: Bacillus thuringiensis HD-771 (Prokaryotes > Bacteria > Bacilli > Bacillus)
Projected from a reference pathway through KEGG orthologs, so not all of it need apply to this organism.
Class: Metabolism > Biosynthesis of other secondary metabolites

[Reactions]
L-Tyrosine <=> 3-(4-Hydroxyphenyl)pyruvate. L-Tyrosine + 2-Oxoglutarate <=> 3-(4-Hydroxyphenyl)pyruvate + L-Glutamate (R00734, EC 2.6.1.1, 2.6.1.9). Catalysed by aspartate aminotransferase: BTG_13015; histidinol-phosphate aminotransferase: BTG_04630, BTG_13150.
Prephenate => 3-(4-Hydroxyphenyl)pyruvate. Prephenate + NAD+ <=> 3-(4-Hydroxyphenyl)pyruvate + CO2 + NADH + H+ (R01728, EC 1.3.1.12). Catalysed by prephenate dehydrogenase: BTG_04635.
